2014_08_27_model (marichards/methanococcus): Folate biosynthesis
Organism: an organism or community that the file does not name
7 reactions and 3 genes.
The model file names no subsystems; reactions are grouped by the subsystem or pathway that their identifiers have in BiGG, VMH, KEGG or MetaCyc, so a group may be only a fragment of its pathway.

1. GTP 7,8-8,9-dihydrolase (rxn00302_c0), EC 3.5.4.16
   H2O + GTP → Formamidopyrimidine_nucleoside_triphosphate  (cytosol)
   Genes: mmp0034

2. Formamidopyrimidine nucleoside triphosphate 7,8-8,9-dihydrolase (rxn03419_c0), EC 3.5.4.16
   H2O + Formamidopyrimidine_nucleoside_triphosphate ⇌ H + 2_5-Diaminopyrimidine_nucleoside_triphosphate + Formate  (cytosol)
   Genes: mmp0034

3. GTP 7,8-8,9-dihydrolase (rxn03421_c0), EC 3.5.4.16
   2_5-Diaminopyrimidine_nucleoside_triphosphate ⇌ 2_5-Diamino-6-5'-triphosphoryl-3'_4'-trihydroxy-2'-oxopentyl-_amino-4-oxopyrimidine  (cytosol)
   Genes: mmp0034

4. 2-Amino-4-hydroxy-6-(erythro-1,2,3-trihydroxypropyl) (rxn03174_c0), EC 3.5.4.16
   2_5-Diamino-6-5'-triphosphoryl-3'_4'-trihydroxy-2'-oxopentyl-_amino-4-oxopyrimidine → H2O + 7_8-Dihydroneopterin_3'-triphosphate  (cytosol)
   Genes: mmp0034

5. NADH:6,7-dihydropteridine oxidoreductase (rxn01313_c0), EC 1.5.1.34, 1.6.99.7
   H + NADH + Dihydrobiopterin ⇌ NAD + Tetrahydrobiopterin  (cytosol)
   Genes: mmp1553

6. NADPH:6,7-dihydropteridine oxidoreductase (rxn01314_c0), EC 1.5.1.34
   H + NADPH + Dihydrobiopterin ⇌ NADP + Tetrahydrobiopterin  (cytosol)
   Genes: mmp1553

7. chorismate:L-glutamine aminotransferase (rxn01257_c0), EC 2.6.1.85
   L-Glutamine + Chorismate ⇌ L-Glutamate + ADC  (cytosol)
   Genes: mmp1005